blankName (saracardoso/Metabolic_Models): Beta oxidation of di-unsaturated fatty acids (n-6) (peroxisomal)
Organism: Homo sapiens
19 reactions and 11 genes.

reaction | equation | compartment | EC | gene rule | PMID
MAR03301 | linoleoyl-CoA + O2 → H2O2 + trans,cis,cis-2,9,12-octadecatrienoyl-CoA | peroxisome | 1.3.3.6 | ACOX3 or ACOX1 | 8973539, 10407780, 11356167 Closed in the default model.
MAR03302 | H2O + trans,cis,cis-2,9,12-octadecatrienoyl-CoA → (3S)-3-hydroxylinoleoyl-CoA | peroxisome | 4.2.1.17 | HADHA and EHHADH and ECI1 and ECI2 | 9920399, 10407780, 7923814, 9568246
MAR03304 | (3S)-3-hydroxylinoleoyl-CoA + NAD+ → 3-oxolinoleoyl-CoA + H+ + NADH | peroxisome | 1.1.1.35, 1.1.1.211 | ACAA1 and EHHADH and HSD17B4 | 7846063
MAR03305 | 3-oxolinoleoyl-CoA + CoA → acetyl-CoA + cis,cis-palmito-7,10-dienoyl-CoA | peroxisome | 2.3.1.16 | ACAA1 and MYO5B | 10407780, 9920399, 7923814, 9568246
MAR03306 | cis,cis-palmito-7,10-dienoyl-CoA + O2 → H2O2 + trans,cis,cis-2,7,10-hexadecatrienoyl-CoA | peroxisome | 1.3.3.6 | ACOX3 or ACOX1 | 8973539, 10407780, 11356167
MAR03307 | H2O + trans,cis,cis-2,7,10-hexadecatrienoyl-CoA → (3S)-3-hydroxy-cis,cis-palmito-7,10-dienoyl-CoA | peroxisome | 4.2.1.17 | HADHA and EHHADH and ECI1 and ECI2 | 9920399, 9568246, 7923814, 10407780, 7775433, 10407780
MAR03309 | (3S)-3-hydroxy-cis,cis-palmito-7,10-dienoyl-CoA + NAD+ → 3-oxo-cis,cis-7,10-hexadecadienoyl-CoA + H+ + NADH | peroxisome | 1.1.1.35, 1.1.1.211 | ACAA1 and EHHADH and HSD17B4 | 10407780, 7775433
MAR03310 | 3-oxo-cis,cis-7,10-hexadecadienoyl-CoA + CoA → acetyl-CoA + cis,cis-myristo-5,8-dienoyl-CoA | peroxisome | 2.3.1.16 | ACAA1 and MYO5B | 10407780, 9568246, 7923814, 9920399, 7775433, 10407780
MAR03311 | cis,cis-myristo-5,8-dienoyl-CoA + O2 → H2O2 + trans-2-cis,cis-5,8-tetradecatrienoyl-CoA | peroxisome | 1.3.3.6 | ACOX3 or ACOX1 | 8973539, 10407780, 11356167
MAR03312 | H2O + trans-2-cis,cis-5,8-tetradecatrienoyl-CoA → 3(S)-hydroxy-(5Z,8Z)-tetradecadienoyl-CoA | peroxisome | 4.2.1.17 | HADHA and EHHADH and ECI1 and ECI2 | 9920399, 10407780, 7923814, 9568246
MAR03314 | 3(S)-hydroxy-(5Z,8Z)-tetradecadienoyl-CoA + NAD+ → 3-oxo-cis,cis-5,8-tetradecadienoyl-CoA + H+ + NADH | peroxisome | 1.1.1.35, 1.1.1.211 | ACAA1 and EHHADH and HSD17B4 | 11451959
MAR03315 | 3-oxo-cis,cis-5,8-tetradecadienoyl-CoA + CoA → acetyl-CoA + cis,cis-3,6-dodecadienoyl-CoA | peroxisome | 2.3.1.16 | ACAA1 and MYO5B | 10407780, 9920399, 7923814, 9568246
MAR03316 | cis,cis-3,6-dodecadienoyl-CoA → trans,cis-lauro-2,6-dienoyl-CoA | peroxisome | 5.3.3.8 | HADHA and EHHADH and ECI1 and ECI2 | 10407780
MAR03317 | H2O + trans,cis-lauro-2,6-dienoyl-CoA → (3S)-3-hydroxydodec-cis-6-enoyl-CoA | peroxisome | 4.2.1.17 | HADHA and EHHADH and ECI1 and ECI2 | 9920399, 10407780, 7923814, 9568246
MAR03319 | (3S)-3-hydroxydodec-cis-6-enoyl-CoA + NAD+ → 3-oxolaur-6-cis-enoyl-CoA + H+ + NADH | peroxisome | 1.1.1.35, 1.1.1.211 | ACAA1 and EHHADH and HSD17B4 | -
MAR03320 | 3-oxolaur-6-cis-enoyl-CoA + CoA → 4-cis-decenoyl-CoA + acetyl-CoA | peroxisome | 2.3.1.16 | ACAA1 and MYO5B | 7923814, 9920399, 10407780, 9568246
MAR03321 | 4-cis-decenoyl-CoA → 2-trans-4-cis-decadienoyl-CoA + 2 H+ | peroxisome | 1.3.3.6 | ACOX3 or ACOX1 | 8973539, 10407780, 11356167
MAR03322 | 2-trans-4-cis-decadienoyl-CoA + H+ + NADH → NAD+ + trans-3-decenoyl-CoA | peroxisome | 1.3.1.34 | DECR1 or DECR2 | 7775433, 11356164
MAR03323 | (2E)-decenoyl-CoA ⇌ trans-3-decenoyl-CoA | peroxisome | 5.3.3.8 | HADHA and EHHADH and ECI1 and ECI2 | -